# Metabolic pathways - Actinobacillus pleuropneumoniae AP76 (serotype 7) (part 5 of 7)
KEGG pathway apa01100
Organism: Actinobacillus pleuropneumoniae AP76 (serotype 7) (Prokaryotes > Bacteria > other Gammaproteobacteria > Actinobacillus)
Genes are placed on KEGG's reference pathway by orthology. The organism may not use every step.

[Further reactions]
2-Phosphoglycolate <=> Glycolate. 2-Phosphoglycolate + H2O <=> Glycolate + Orthophosphate (R01334, EC 3.1.3.18). Catalysed by phosphoglycolate phosphatase: gph (APP7_1980).
Glycine <=> Ammonia. Glycine + Tetrahydrofolate + NAD+ <=> 5,10-Methylenetetrahydrofolate + Ammonia + CO2 + NADH + H+ (R01221, EC 1.4.1.27). Catalysed by dihydrolipoyl dehydrogenase: lpdA.
Uridine <=> alpha-D-Ribose 1-phosphate. Uridine + Orthophosphate <=> Uracil + alpha-D-Ribose 1-phosphate (R01876, EC 2.4.2.3). Catalysed by uridine phosphorylase: udp (APP7_1926).
D-Ribulose 1-phosphate <=> Glycerone phosphate. D-Ribulose 1-phosphate <=> Glycerone phosphate + Glycolaldehyde (R12696, EC 4.1.2.17). Catalysed by L-fuculose-phosphate aldolase: fucA (APP7_1748).
D-Xylulose <=> D-Xylulose 5-phosphate. ATP + D-Xylulose <=> ADP + D-Xylulose 5-phosphate (R01639, EC 2.7.1.17). Catalysed by xylulokinase: xylB (APP7_1996).
5-Carboxy-2-pentenoyl-CoA <=> (3S)-3-Hydroxyadipyl-CoA. 5-Carboxy-2-pentenoyl-CoA + H2O <=> (3S)-3-Hydroxyadipyl-CoA (R06942, EC 4.2.1.17). Catalysed by 3-hydroxyacyl-CoA dehydrogenase / enoyl-CoA hydratase / 3-hydroxybutyryl-CoA epimerase: fadJ.
(3S)-3-Hydroxyadipyl-CoA <=> 3-Oxoadipyl-CoA. (3S)-3-Hydroxyadipyl-CoA + NAD+ <=> 3-Oxoadipyl-CoA + NADH + H+ (R06941, EC 1.1.1.35). Catalysed by 3-hydroxyacyl-CoA dehydrogenase / enoyl-CoA hydratase / 3-hydroxybutyryl-CoA epimerase: fadJ.
3-Oxoadipyl-CoA <=> Succinyl-CoA. Succinyl-CoA + Acetyl-CoA <=> CoA + 3-Oxoadipyl-CoA (R00829, EC 2.3.1.16). Catalysed by acetyl-CoA acyltransferase: fadI.
Coproporphyrin III <=> Fe-coproporphyrin III. Fe-coproporphyrin III + 2 H+ <=> Coproporphyrin III + Fe2+ (R11329, EC 4.99.1.9). Catalysed by protoporphyrin/coproporphyrin ferrochelatase: hemH.
Nicotinate D-ribonucleotide <=> Deamino-NAD+. ATP + Nicotinate D-ribonucleotide <=> Diphosphate + Deamino-NAD+ (R03005, EC 2.7.7.1). Catalysed by HTH-type transcriptional regulator, transcriptional repressor of NAD biosynthesis genes: nadR (APP7_0046).
L-Leucine <=> 4-Methyl-2-oxopentanoate. L-Leucine + 2-Oxoglutarate <=> 4-Methyl-2-oxopentanoate + L-Glutamate (R01090, EC 2.6.1.42). Catalysed by branched-chain amino acid aminotransferase: ilvE.
Oxaloacetate <=> L-Aspartate. L-Aspartate + 2-Oxoglutarate <=> Oxaloacetate + L-Glutamate (R00355, EC 2.6.1.1). Catalysed by aspartate aminotransferase: aspC.
Pyruvate <=> L-Alanine. L-Alanine + 2-Oxoglutarate <=> Pyruvate + L-Glutamate (R00258, EC 2.6.1.2). Catalysed by alanine-synthesizing transaminase: APP7_1099.
N-Acetyl-L-citrulline <=> L-Citrulline. N-Acetyl-L-citrulline + H2O <=> Acetate + L-Citrulline (R09107, EC 3.5.1.16). Catalysed by acetylornithine deacetylase: argE.
Anthraniloyl-CoA <=> 2-Methylquinolin-4-ol. Anthraniloyl-CoA + 2 Malonyl-CoA <=> 2-Methylquinolin-4-ol + 3 CO2 + 3 CoA (R12049, EC 2.3.1.-). Catalysed by acyl carrier protein: acpP (APP7_1905).
Indoleglycerol phosphate <=> Indole. Indoleglycerol phosphate <=> Indole + D-Glyceraldehyde 3-phosphate (R02340, EC 4.2.1.20). Catalysed by tryptophan synthase alpha chain: trpA; tryptophan synthase beta chain: trpB.
L-Gulonate <=> L-Gulono-1,4-lactone. L-Gulono-1,4-lactone + H2O <=> L-Gulonate (R02933, EC 3.1.1.17). Catalysed by gluconolactonase: APP7_1627.
5,10-Methylenetetrahydrofolate <=> 5-Methyltetrahydrofolate. 5-Methyltetrahydrofolate + NAD+ <=> 5,10-Methylenetetrahydrofolate + NADH + H+ (R07168, EC 1.5.1.54). Catalysed by methylenetetrahydrofolate reductase (NADH): metF (APP7_0912).
2-Oxo-3-hydroxy-4-phosphobutanoate <=> O-Phospho-4-hydroxy-L-threonine. O-Phospho-4-hydroxy-L-threonine + 2-Oxoglutarate <=> 2-Oxo-3-hydroxy-4-phosphobutanoate + L-Glutamate (R05085, EC 2.6.1.52). Catalysed by phosphoserine aminotransferase: serC.
Pyridoxine phosphate <=> Pyridoxal phosphate. Pyridoxine phosphate + Oxygen <=> Hydrogen peroxide + Pyridoxal phosphate (R00278, EC 1.4.3.5). Catalysed by pyridoxamine 5'-phosphate oxidase: pdxH (APP7_2096).
Thiamin monophosphate <=> Thiamine. Thiamin monophosphate + H2O <=> Thiamine + Orthophosphate (R02135, EC 3.1.3.1, 3.1.3.100). Catalysed by alkaline phosphatase: phoA; ribosome biogenesis GTPase / thiamine phosphate phosphatase: engC (APP7_0132).
2-trans,6-trans-Farnesal <=> Farnesoic acid. 2-trans,6-trans-Farnesal + NAD+ + H2O <=> Farnesoic acid + NADH + H+ (R08146, EC 1.2.1.3). Catalysed by aldehyde dehydrogenase (NAD+): aldA (APP7_2098).
5-Hydroxyisourate <=> 5-Hydroxy-2-oxo-4-ureido-2,5-dihydro-1H-imidazole-5-carboxylate. 5-Hydroxyisourate + H2O <=> 5-Hydroxy-2-oxo-4-ureido-2,5-dihydro-1H-imidazole-5-carboxylate (R06601, EC 3.5.2.17). Catalysed by 5-hydroxyisourate hydrolase: APP7_0875.
L-Threonine <=> 2-Oxobutanoate. L-Threonine <=> 2-Oxobutanoate + Ammonia (R00996, EC 4.3.1.19). Catalysed by threonine dehydratase: ilvA (APP7_1460).
(Gal)1 (GlcNAc)2 (S)1 <=> (Gal)1 (GlcNAc)1 (S)1. G13074 + H2O <=> G01391 + N-Acetyl-D-glucosamine (R07809, EC 3.2.1.52). Catalysed by hexosaminidase: APP7_1152.
(Gal)1 (GlcNAc)2 (S)2 <=> (Gal)1 (GlcNAc)1 (S)1. G13073 + H2O <=> G01391 + N-Acetyl-D-glucosamine 6-sulfate (R07810, EC 3.2.1.52). Catalysed by hexosaminidase: APP7_1152.
7,8-Dihydroneopterin 3'-triphosphate <=> 6-Pyruvoyltetrahydropterin. 7,8-Dihydroneopterin 3'-triphosphate <=> 6-Pyruvoyltetrahydropterin + Triphosphate (R04286, EC 4.2.3.12). Catalysed by 6-pyruvoyltetrahydropterin/6-carboxytetrahydropterin synthase: APP7_1154.
N-Acetyl-D-mannosamine <=> N-Acetyl-D-mannosamine 6-phosphate. ATP + N-Acetyl-D-mannosamine <=> ADP + N-Acetyl-D-mannosamine 6-phosphate (R02705, EC 2.7.1.60). Catalysed by N-acylmannosamine kinase: nanK (APP7_1838).
Ammonia <=> L-Glutamine. ATP + L-Glutamate + Ammonia <=> ADP + Orthophosphate + L-Glutamine (R00253, EC 6.3.1.2). Catalysed by glutamine synthetase: glnA (APP7_2029).
(2R)-3-Sulfolactate <=> 3-Sulfopyruvate. (2R)-3-Sulfolactate + NAD+ <=> 3-Sulfopyruvate + NADH + H+ (R07136, EC 1.1.1.37). Catalysed by malate dehydrogenase: mdh.
L-Aspartate 4-semialdehyde <=> L-2,4-Diaminobutanoate. L-Glutamate + L-Aspartate 4-semialdehyde <=> 2-Oxoglutarate + L-2,4-Diaminobutanoate (R06977, EC 2.6.1.76). Catalysed by diaminobutyrate-2-oxoglutarate transaminase: dat (APP7_2062).
O-Phospho-L-homoserine <=> L-Threonine. O-Phospho-L-homoserine + H2O <=> L-Threonine + Orthophosphate (R01466, EC 4.2.3.1). Catalysed by threonine synthase: thrCA (APP7_0271), thrC (APP7_1559).
Reduced FMN <=> FMN. Reduced FMN + NAD+ <=> FMN + NADH + H+ (R05705, EC 1.5.1.36). Catalysed by flavin reductase (NADH): hpaC (APP7_1401).
L-Serine <=> Pyruvate. L-Serine <=> Pyruvate + Ammonia (R00220, EC 4.3.1.17, 4.3.1.19). Catalysed by L-serine dehydratase: sdaA (APP7_0915); threonine dehydratase: ilvA.
3-Aminopropanal <=> beta-Alanine. 3-Aminopropanal + NAD+ + H2O <=> beta-Alanine + NADH + H+ (R00904, EC 1.2.1.3). Catalysed by aldehyde dehydrogenase (NAD+): aldA.
8-Amino-7-(carboxyamino)nonanoate <=> Dethiobiotin. 8-Amino-7-(carboxyamino)nonanoate + ATP <=> Dethiobiotin + ADP + Orthophosphate (R12934, EC 6.3.3.3). Catalysed by dethiobiotin synthetase: bioD1, bioD2.
Decaprenol phosphate + UDP-N-acetyl-D-glucosamine <=> GlcNAc-pyrophosphoryldecaprenol. UDP-N-acetyl-D-glucosamine + Decaprenol phosphate <=> UMP + GlcNAc-pyrophosphoryldecaprenol (R12075, EC 2.7.8.35). Catalysed by UDP-GlcNAc:undecaprenyl-phosphate/decaprenyl-phosphate GlcNAc-1-phosphate transferase: wecA (APP7_1616).
1D-myo-Inositol 3-phosphate <=> myo-Inositol. 1D-myo-Inositol 3-phosphate + H2O <=> myo-Inositol + Orthophosphate (R01187, EC 3.1.3.25). Catalysed by myo-inositol-1(or 4)-monophosphatase: suhB (APP7_0209).
N4-Acetylaminobutanal <=> 4-Acetamidobutanoate. N4-Acetylaminobutanal + NAD+ + H2O <=> 4-Acetamidobutanoate + NADH + H+ (R05050, EC 1.2.1.3). Catalysed by aldehyde dehydrogenase (NAD+): aldA.
(S)-Malate <=> Pyruvate + CO2. (S)-Malate + NADP+ <=> Pyruvate + CO2 + NADPH + H+ (R00216, EC 1.1.1.40). Catalysed by malate dehydrogenase (oxaloacetate-decarboxylating)(NADP+): maeB (APP7_0564).
Dihydrolipoylprotein <=> Lipoylprotein. Dihydrolipoylprotein + NAD+ <=> Lipoylprotein + NADH + H+ (R03815, EC 1.8.1.4). Catalysed by dihydrolipoyl dehydrogenase: lpdA.
sn-Glycerol 3-phosphate <=> 1-Acyl-sn-glycerol 3-phosphate. sn-Glycerol 3-phosphate + Acyl-CoA <=> 1-Acyl-sn-glycerol 3-phosphate + CoA (R00851, EC 2.3.1.15). Catalysed by glycerol-3-phosphate O-acyltransferase: plsB (APP7_1164).
1-Acyl-sn-glycerol 3-phosphate <=> Phosphatidate. Phosphatidate + CoA <=> 1-Acyl-sn-glycerol 3-phosphate + Acyl-CoA (R02241, EC 2.3.1.51). Catalysed by 1-acyl-sn-glycerol-3-phosphate acyltransferase: plsC (APP7_1548).
2,5-Dioxopentanoate <=> 2-Oxoglutarate. 2,5-Dioxopentanoate + NADP+ + H2O <=> 2-Oxoglutarate + NADPH + H+ (R00264, EC 1.2.1.3). Catalysed by aldehyde dehydrogenase (NAD+): aldA.
(S)-1-Pyrroline-5-carboxylate <=> L-Proline. L-Proline + NAD+ <=> (S)-1-Pyrroline-5-carboxylate + NADH + H+ (R01248, EC 1.5.1.2). Catalysed by pyrroline-5-carboxylate reductase: proC.
1,6-Anhydro-N-acetyl-beta-muramate <=> N-Acetylmuramic acid 6-phosphate. ATP + 1,6-Anhydro-N-acetyl-beta-muramate + H2O <=> ADP + N-Acetylmuramic acid 6-phosphate (R12755, EC 2.7.1.170). Catalysed by anhydro-N-acetylmuramic acid kinase: anmK (APP7_1596).
L-Ornithine <=> D-Ornithine (R00672, EC 5.1.1.10). Catalysed by amino-acid racemase: APP7_1359.
L-Arogenate <=> L-Phenylalanine. L-Arogenate <=> L-Phenylalanine + H2O + CO2 (R00691, EC 4.2.1.51). Catalysed by chorismate mutase / prephenate dehydratase: pheA.
N-Acetyl-D-glucosamine <=> N-Acetyl-D-glucosamine 6-phosphate. ATP + N-Acetyl-D-glucosamine <=> ADP + N-Acetyl-D-glucosamine 6-phosphate (R01201, EC 2.7.1.59). Catalysed by N-acetylglucosamine kinase: APP7_0440.
Nitrite <=> Ammonia. Ammonia + 2 H2O + 6 Ferricytochrome c <=> Nitrite + 6 Ferrocytochrome c + 6 H+ (R05712, EC 1.7.2.2). Catalysed by nitrite reductase (cytochrome c-552): nrfA (APP7_0099).
Starch <=> D-Glucose 1-phosphate. Starch + Orthophosphate <=> Amylose + D-Glucose 1-phosphate (R02111, EC 2.4.1.1). Catalysed by glycogen phosphorylase: glgP (APP7_0355), malP (APP7_1282); 4-alpha-glucanotransferase: malQ (APP7_1290); glycogen debranching enzyme: glgX (APP7_0352).
Hexadecanoic acid <=> Palmitoyl-CoA. ATP + Hexadecanoic acid + CoA <=> AMP + Palmitoyl-CoA + Diphosphate (R01280, EC 6.2.1.3). Catalysed by long-chain-fatty-acid---CoA ligase: lcfA (APP7_0421), APP7_1520.
D-Ribose 5-phosphate <=> 5-Phospho-alpha-D-ribose 1-diphosphate. ATP + D-Ribose 5-phosphate <=> AMP + 5-Phospho-alpha-D-ribose 1-diphosphate (R01049, EC 2.7.6.1). Catalysed by ribose-phosphate pyrophosphokinase: prsA (APP7_0836).
D-Ribose 5-phosphate + D-Glyceraldehyde 3-phosphate + L-Glutamine <=> Pyridoxal phosphate. D-Ribose 5-phosphate + D-Glyceraldehyde 3-phosphate + L-Glutamine <=> Pyridoxal phosphate + L-Glutamate + 3 H2O + Orthophosphate (R10089, EC 4.3.3.6). Catalysed by pyridoxal 5'-phosphate synthase pdxS subunit: pdxS (APP7_0616); pyridoxal 5'-phosphate synthase pdxT subunit: pdxT (APP7_0617).
2-Oxoadipate <=> Glutaryl-CoA. 2-Oxoadipate + CoA + NAD+ <=> Glutaryl-CoA + CO2 + NADH + H+ (R01933, EC 1.2.1.-). Catalysed by dihydrolipoyl dehydrogenase: lpdA; 2-oxoglutarate dehydrogenase E2 component (dihydrolipoamide succinyltransferase): sucB.
Malonyl-[acyl-carrier protein] + Hexadecanoyl-[acp] <=> 3-Oxostearoyl-[acp]. Hexadecanoyl-[acp] + Malonyl-[acyl-carrier protein] <=> 3-Oxostearoyl-[acp] + Acyl-carrier protein + CO2 (R07762, EC 2.3.1.41). Catalysed by 3-oxoacyl-[acyl-carrier-protein] synthase I: fabB.
3-Oxostearoyl-[acp] <=> (3R)-3-Hydroxyoctadecanoyl-[acyl-carrier protein]. 3-Oxostearoyl-[acp] + NADPH + H+ <=> (3R)-3-Hydroxyoctadecanoyl-[acyl-carrier protein] + NADP+ (R07763, EC 1.1.1.100). Catalysed by 3-oxoacyl-[acyl-carrier protein] reductase: fabG.
(3R)-3-Hydroxyoctadecanoyl-[acyl-carrier protein] <=> (2E)-Octadecenoyl-[acp]. (3R)-3-Hydroxyoctadecanoyl-[acyl-carrier protein] <=> (2E)-Octadecenoyl-[acp] + H2O (R07764, EC 2.3.1.-, 4.2.1.-). Catalysed by 3-hydroxyacyl-[acyl-carrier-protein] dehydratase: fabZ.
(2E)-Octadecenoyl-[acp] <=> Octadecanoyl-[acyl-carrier protein]. (2E)-Octadecenoyl-[acp] + NADH + H+ <=> Octadecanoyl-[acyl-carrier protein] + NAD+ (R07765, EC 1.3.1.9). Catalysed by enoyl-[acyl-carrier protein] reductase I: fabI; enoyl-[acyl-carrier protein] reductase II: APP7_0850.
Retinol <=> Retinal. Retinol + NAD+ <=> Retinal + NADH + H+ (R02124, EC 1.1.1.1). Catalysed by S-(hydroxymethyl)glutathione dehydrogenase / alcohol dehydrogenase: adhC (APP7_1259); alcohol dehydrogenase, propanol-preferring: adhI (APP7_2047).
CoA <=> Acyl-carrier protein. CoA + Apo-[acyl-carrier protein] <=> Adenosine 3',5'-bisphosphate + Acyl-carrier protein (R01625, EC 2.7.8.-). Catalysed by 4'-phosphopantetheinyl transferase: APP7_2033.
Acyl-carrier protein <=> Pantetheine 4'-phosphate. Acyl-carrier protein + H2O <=> Pantetheine 4'-phosphate + Apo-[acyl-carrier protein] (R01623, EC 3.1.4.14). Catalysed by acyl carrier protein phosphodiesterase: APP7_1254.
Pantetheine 4'-phosphate <=> Dephospho-CoA. Dephospho-CoA + H2O <=> Pantetheine 4'-phosphate + AMP (R03036, EC 3.6.1.9). Catalysed by nucleoside triphosphate diphosphatase: mazG (APP7_0675).
(S)-3-Hydroxybutanoyl-CoA <=> (R)-3-Hydroxybutanoyl-CoA (R03276, EC 5.1.2.3). Catalysed by 3-hydroxyacyl-CoA dehydrogenase / enoyl-CoA hydratase / 3-hydroxybutyryl-CoA epimerase: fadJ.
Propanoyl-CoA <=> Propanoyl phosphate. Propanoyl-CoA + Orthophosphate <=> Propanoyl phosphate + CoA (R00921, EC 2.3.1.8). Catalysed by phosphate acetyltransferase: pta.
Propanoyl-CoA <=> 2-Methylacetoacetyl-CoA. Propanoyl-CoA + Acetyl-CoA <=> CoA + 2-Methylacetoacetyl-CoA (R00927, EC 2.3.1.16). Catalysed by acetyl-CoA acyltransferase: fadI.
Fumarate <=> L-Aspartate. L-Aspartate <=> Fumarate + Ammonia (R00490, EC 4.3.1.1). Catalysed by aspartate ammonia-lyase: aspA (APP7_1149).
L-Glutamate <=> D-Glutamate (R00260, EC 5.1.1.3). Catalysed by glutamate racemase: murI (APP7_1928).
L-Glutamate <=> (S)-1-Pyrroline-5-carboxylate. (S)-1-Pyrroline-5-carboxylate + NAD+ + 2 H2O <=> L-Glutamate + NADH + H+ (R00707, EC 1.2.1.88). Catalysed by RHH-type transcriptional regulator, proline utilization regulon repressor / proline dehydrogenase / delta 1-pyrroline-5-carboxylate dehydrogenase: putA.
(4R)-4-Hydroxy-2-oxoglutarate <=> L-erythro-4-Hydroxyglutamate. L-erythro-4-Hydroxyglutamate + 2-Oxoglutarate <=> (4R)-4-Hydroxy-2-oxoglutarate + L-Glutamate (R05052, EC 2.6.1.1). Catalysed by aspartate aminotransferase: aspC.
L-erythro-4-Hydroxyglutamate <=> L-1-Pyrroline-3-hydroxy-5-carboxylate. L-1-Pyrroline-3-hydroxy-5-carboxylate + NAD+ + 2 H2O <=> L-erythro-4-Hydroxyglutamate + NADH + H+ (R04444, EC 1.2.1.88). Catalysed by RHH-type transcriptional regulator, proline utilization regulon repressor / proline dehydrogenase / delta 1-pyrroline-5-carboxylate dehydrogenase: putA.
L-erythro-4-Hydroxyglutamate <=> L-1-Pyrroline-3-hydroxy-5-carboxylate. L-1-Pyrroline-3-hydroxy-5-carboxylate + NADP+ + 2 H2O <=> L-erythro-4-Hydroxyglutamate + NADPH + H+ (R04445, EC 1.2.1.88). Catalysed by RHH-type transcriptional regulator, proline utilization regulon repressor / proline dehydrogenase / delta 1-pyrroline-5-carboxylate dehydrogenase: putA.
L-erythro-4-Hydroxyglutamate <=> L-4-Hydroxyglutamate semialdehyde. L-erythro-4-Hydroxyglutamate + NADH + H+ <=> L-4-Hydroxyglutamate semialdehyde + NAD+ + H2O (R05051, EC 1.2.1.88). Catalysed by RHH-type transcriptional regulator, proline utilization regulon repressor / proline dehydrogenase / delta 1-pyrroline-5-carboxylate dehydrogenase: putA.
Pyridoxine <=> Pyridoxine phosphate. ATP + Pyridoxine <=> ADP + Pyridoxine phosphate (R01909, EC 2.7.1.35). Catalysed by pyridoxine kinase: pdxY (APP7_1545).
Ammonia <=> Hydroxylamine. Ammonia + NAD+ + H2O <=> Hydroxylamine + NADH + H+ (R00143, EC 1.7.99.1). Catalysed by hydroxylamine reductase: hcp (APP7_1608).
Ammonia <=> Carbamoyl phosphate. ATP + Ammonia + HCO3- <=> ADP + Carbamoyl phosphate + H2O (R00150, EC 2.7.2.2). Catalysed by carbamate kinase: arcC (APP7_1369).
Pyruvate <=> (S)-Lactate. (S)-Lactate + 2 Ferricytochrome c <=> Pyruvate + 2 Ferrocytochrome c + 2 H+ (R00196, EC 1.1.2.3). Catalysed by L-lactate dehydrogenase (cytochrome): lldD (APP7_1939).
Acetaldehyde <=> Acetate. Acetaldehyde + NAD+ + H2O <=> Acetate + NADH + H+ (R00710, EC 1.2.1.3). Catalysed by aldehyde dehydrogenase (NAD+): aldA.
Acetyl phosphate <=> Acetate. Acetyl phosphate + H2O <=> Acetate + Orthophosphate (R00317, EC 3.6.1.7). Catalysed by acylphosphatase: APP7_0145.
Pyruvate <=> Acetyl-CoA. Pyruvate + CoA + NAD+ <=> Acetyl-CoA + CO2 + NADH + H+ (R00209, EC 1.2.1.104). Catalysed by pyruvate dehydrogenase E1 component: aceE (APP7_0834); dihydrolipoyl dehydrogenase: lpdA; pyruvate dehydrogenase E2 component (dihydrolipoyllysine-residue acetyltransferase): aceF (APP7_0833).
Pyruvate <=> Acetyl-CoA. Acetyl-CoA + Formate <=> CoA + Pyruvate (R00212, EC 2.3.1.54). Catalysed by formate C-acetyltransferase: pflB (APP7_1092).
Pyruvate <=> (R)-Lactate. (R)-Lactate + NAD+ <=> Pyruvate + NADH + H+ (R00704, EC 1.1.1.28). Catalysed by D-lactate dehydrogenase (quinone): dld (APP7_0729).
Pyruvate <=> L-Cysteine. L-Cysteine + H2O <=> Hydrogen sulfide + Pyruvate + Ammonia (R00782, EC 4.4.1.13). Catalysed by cysteine-S-conjugate beta-lyase: metC.
L-Cystine <=> Thiocysteine. L-Cystine + H2O <=> Pyruvate + Ammonia + Thiocysteine (R02408, EC 4.4.1.13). Catalysed by cysteine-S-conjugate beta-lyase: metC.
L-Cysteate <=> 3-Sulfopyruvate. L-Cysteate + 2-Oxoglutarate <=> 3-Sulfopyruvate + L-Glutamate (R02433, EC 2.6.1.1). Catalysed by aspartate aminotransferase: aspC.
D-Alanine <=> D-Alanyl-D-alanine. ATP + 2 D-Alanine <=> ADP + Orthophosphate + D-Alanyl-D-alanine (R01150, EC 6.3.2.4). Catalysed by D-alanine-D-alanine ligase: ddlB (APP7_0020).
L-Cysteine <=> D-Cysteine (R00903, EC 5.1.1.10). Catalysed by amino-acid racemase: APP7_1359.
3-Sulfinylpyruvate <=> 3-Sulfino-L-alanine. 3-Sulfino-L-alanine + 2-Oxoglutarate <=> 3-Sulfinylpyruvate + L-Glutamate (R02619, EC 2.6.1.1). Catalysed by aspartate aminotransferase: aspC.
L-Cysteine + [Enzyme]-cysteine <=> [Enzyme]-S-sulfanylcysteine. [Enzyme]-cysteine + L-Cysteine <=> [Enzyme]-S-sulfanylcysteine + L-Alanine (R07460, EC 2.8.1.7). Catalysed by cysteine desulfurase: iscS (APP7_0989).
Pyruvate <=> (R)-Lactate. (R)-Lactate + Quinone <=> Pyruvate + Hydroquinone (R11591, EC 1.1.5.12). Catalysed by D-lactate dehydrogenase (quinone): dld.
Mercaptopyruvate <=> L-Cysteine. L-Cysteine + 2-Oxoglutarate <=> Mercaptopyruvate + Glutamate (R00896, EC 2.6.1.1). Catalysed by aspartate aminotransferase: aspC.
Phosphoenolpyruvate <=> Pyruvate. Nucleoside triphosphate + Pyruvate <=> NDP + Phosphoenolpyruvate (R02320, EC 2.7.1.40). Catalysed by pyruvate kinase: pykA.
Oxaloacetate <=> Pyruvate. Oxaloacetate + 2 Sodium cation <=> Pyruvate + CO2 + 2 Sodium cation (R12212, EC 7.2.4.2). Catalysed by oxaloacetate decarboxylase (Na+ extruding) subunit alpha: oadA (APP7_1427); oxaloacetate decarboxylase (Na+ extruding) subunit gamma: oadG (APP7_1426); carboxybiotin decarboxylase: oadB (APP7_1428).
Glyoxylate <=> Glycolate. Glycolate + NAD+ <=> Glyoxylate + NADH + H+ (R00717, EC 1.1.1.29). Catalysed by glycerate dehydrogenase: ldhA.
2-Oxoglutarate <=> Succinyl-CoA. 2-Oxoglutarate + CoA + NAD+ <=> Succinyl-CoA + CO2 + NADH + H+ (R08549, EC 1.2.1.105). Catalysed by 2-oxoglutarate dehydrogenase E1 component: sucA; dihydrolipoyl dehydrogenase: lpdA; 2-oxoglutarate dehydrogenase E2 component (dihydrolipoamide succinyltransferase): sucB.
L-Glutamine <=> D-Glutamine (R00579, EC 5.1.1.10). Catalysed by amino-acid racemase: APP7_1359.
2-Methylprop-2-enoyl-CoA <=> (S)-3-Hydroxyisobutyryl-CoA. 2-Methylprop-2-enoyl-CoA + H2O <=> (S)-3-Hydroxyisobutyryl-CoA (R04224, EC 4.2.1.17). Catalysed by 3-hydroxyacyl-CoA dehydrogenase / enoyl-CoA hydratase / 3-hydroxybutyryl-CoA epimerase: fadJ.
(S)-3-Hydroxyisobutyrate <=> (S)-Methylmalonate semialdehyde. (S)-3-Hydroxyisobutyrate + NAD+ <=> (S)-Methylmalonate semialdehyde + NADH + H+ (R05066, EC 1.1.1.31). Catalysed by 3-hydroxyisobutyrate dehydrogenase: APP7_1251.
(S)-Methylmalonate semialdehyde <=> Methylmalonate. (S)-Methylmalonate semialdehyde + NAD+ + H2O <=> Methylmalonate + NADH + H+ (R03869, EC 1.2.1.3). Catalysed by aldehyde dehydrogenase (NAD+): aldA.
4-Hydroxyphenylacetate <=> 3,4-Dihydroxyphenylacetate. 4-Hydroxyphenylacetate + Oxygen + NADH + H+ <=> 3,4-Dihydroxyphenylacetate + NAD+ + H2O (R02698, EC 1.14.14.9). Catalysed by flavin reductase (NADH): hpaC.
Itaconate <=> Itaconyl-CoA. ATP + Itaconate + CoA <=> ADP + Orthophosphate + Itaconyl-CoA (R02404, EC 6.2.1.5). Catalysed by succinyl-CoA synthetase alpha subunit: sucD; succinyl-CoA synthetase beta subunit: sucC.
Glycerone phosphate <=> Methylglyoxal. Glycerone phosphate <=> Methylglyoxal + Orthophosphate (R01016, EC 4.2.3.3). Catalysed by methylglyoxal synthase: mgsA (APP7_1558).
GTP <=> GMP. GTP + H2O <=> GMP + Diphosphate (R00426, EC 3.6.1.9). Catalysed by nucleoside triphosphate diphosphatase: mazG.
GTP <=> Guanosine 3'-diphosphate 5'-triphosphate. ATP + GTP <=> AMP + Guanosine 3'-diphosphate 5'-triphosphate (R00429, EC 2.7.6.5). Catalysed by GTP pyrophosphokinase: relA (APP7_0429); GTP diphosphokinase / guanosine-3',5'-bis(diphosphate) 3'-diphosphatase: spoT (APP7_1911).
Guanosine 3'-diphosphate 5'-triphosphate <=> Guanosine 3',5'-bis(diphosphate). Guanosine 3'-diphosphate 5'-triphosphate + H2O <=> Guanosine 3',5'-bis(diphosphate) + Orthophosphate (R03409, EC 3.6.1.11, 3.6.1.40). Catalysed by exopolyphosphatase / guanosine-5'-triphosphate,3'-diphosphate pyrophosphatase: ppx (APP7_0750).
Guanosine 3',5'-bis(diphosphate) <=> GDP. Guanosine 3',5'-bis(diphosphate) + H2O <=> GDP + Diphosphate (R00336, EC 3.1.7.2). Catalysed by GTP diphosphokinase / guanosine-3',5'-bis(diphosphate) 3'-diphosphatase: spoT.
GDP <=> GTP. GTP + Pyruvate <=> GDP + Phosphoenolpyruvate (R00430, EC 2.7.1.40). Catalysed by pyruvate kinase: pykA.
GTP <=> 3',5'-Cyclic GMP. GTP <=> 3',5'-Cyclic GMP + Diphosphate (R00434, EC 4.6.1.1). Catalysed by adenylate cyclase, class 1: cyaA (APP7_1111).
Guanine <=> GMP. GMP + Diphosphate <=> Guanine + 5-Phospho-alpha-D-ribose 1-diphosphate (R01229, EC 2.4.2.22, 2.4.2.8). Catalysed by hypoxanthine phosphoribosyltransferase: hpt (APP7_0722); xanthine phosphoribosyltransferase: gpt (APP7_0257).
Xanthine <=> Xanthosine 5'-phosphate. Xanthosine 5'-phosphate + Diphosphate <=> Xanthine + 5-Phospho-alpha-D-ribose 1-diphosphate (R02142, EC 2.4.2.22, 2.4.2.8). Catalysed by hypoxanthine phosphoribosyltransferase: hpt; xanthine phosphoribosyltransferase: gpt.
Xanthosine 5'-phosphate <=> Xanthosine. Xanthosine 5'-phosphate + H2O <=> Xanthosine + Orthophosphate (R02719, EC 3.1.3.5). Catalysed by 5'/3'-nucleotidase: surE; 5'-nucleotidase / UDP-sugar diphosphatase: ushA.
Xanthosine <=> Xanthine. Xanthosine + Orthophosphate <=> Xanthine + alpha-D-Ribose 1-phosphate (R02297, EC 2.4.2.1). Catalysed by purine-nucleoside phosphorylase: deoD.
dGTP <=> dGMP. dGTP + H2O <=> dGMP + Diphosphate (R01855, EC 3.6.1.-). Catalysed by XTP/dITP diphosphohydrolase: APP7_0541.
dGTP <=> Deoxyguanosine. dGTP + H2O <=> Deoxyguanosine + Triphosphate (R01856, EC 3.1.5.1). Catalysed by dGTPase: APP7_0318.
Deoxyguanosine <=> dGMP. dGMP + H2O <=> Deoxyguanosine + Orthophosphate (R01968, EC 3.1.3.5). Catalysed by 5'/3'-nucleotidase: surE; 5'-nucleotidase / UDP-sugar diphosphatase: ushA.
Deoxyguanosine <=> Guanine. Deoxyguanosine + Orthophosphate <=> Guanine + 2-Deoxy-D-ribose 1-phosphate (R01969, EC 2.4.2.1). Catalysed by purine-nucleoside phosphorylase: deoD.
GTP <=> dGTP. GTP + Formate <=> dGTP + CO2 + H2O (R11633, EC 1.1.98.6). Catalysed by ribonucleoside-triphosphate reductase (formate): APP7_0166.
Dihydrofolate <=> Folate. Dihydrofolate + NAD+ <=> Folate + NADH + H+ (R02235, EC 1.5.1.3). Catalysed by dihydrofolate reductase: folA.
Folate <=> Tetrahydrofolate. Tetrahydrofolate + 2 NAD+ <=> Folate + 2 NADH + 2 H+ (R00937, EC 1.5.1.3). Catalysed by dihydrofolate reductase: folA.
Folinic acid <=> 5,10-Methenyltetrahydrofolate. ATP + Folinic acid + H+ <=> ADP + Orthophosphate + 5,10-Methenyltetrahydrofolate (R02301, EC 6.3.3.2). Catalysed by 5-formyltetrahydrofolate cyclo-ligase: APP7_0109.
Tetrahydrofolate <=> 10-Formyltetrahydrofolate. L-Methionyl-tRNA + 10-Formyltetrahydrofolate <=> Tetrahydrofolate + N-Formylmethionyl-tRNA (R03940, EC 2.1.2.9). Catalysed by methionyl-tRNA formyltransferase: fmt (APP7_1649).
Folate <=> Tetrahydrofolate. Tetrahydrofolate + 2 NADP+ <=> Folate + 2 NADPH + 2 H+ (R00940, EC 1.5.1.3). Catalysed by dihydrofolate reductase: folA.
Dihydrofolate <=> Folate. Dihydrofolate + NADP+ <=> Folate + NADPH + H+ (R02236, EC 1.5.1.3). Catalysed by dihydrofolate reductase: folA.
L-Methionine <=> Methanethiol. O-Acetyl-L-homoserine + Methanethiol <=> L-Methionine + Acetate (R00651, EC 2.5.1.49). Catalysed by O-acetylhomoserine (thiol)-lyase: APP7_0743.
Thiosulfate <=> Sulfite. Thiosulfate + Cyanide ion <=> Sulfite + Thiocyanate (R01931, EC 2.8.1.1). Catalysed by thiosulfate sulfurtransferase: glpE (APP7_0079); thiosulfate sulfurtransferase: APP7_1335.
P1,P4-Bis(5'-adenosyl)tetraphosphate <=> ADP. P1,P4-Bis(5'-adenosyl)tetraphosphate + H2O <=> 2 ADP (R00125, EC 3.6.1.41). Catalysed by bis(5'-nucleosyl)-tetraphosphatase (symmetrical): apaH (APP7_0804).
AMP <=> Adenine. AMP + H2O <=> Adenine + D-Ribose 5-phosphate (R00182, EC 3.2.2.4). Catalysed by pyrimidine/purine-5'-nucleotide nucleosidase: APP7_0147.
Adenosine <=> Adenine. Adenosine + Orthophosphate <=> Adenine + alpha-D-Ribose 1-phosphate (R01561, EC 2.4.2.1). Catalysed by purine-nucleoside phosphorylase: deoD; purine-nucleoside/S-methyl-5'-thioadenosine phosphorylase / adenosine deaminase: APP7_0455.
AMP <=> Adenine. AMP + Diphosphate <=> Adenine + 5-Phospho-alpha-D-ribose 1-diphosphate (R00190, EC 2.4.2.7). Catalysed by adenine phosphoribosyltransferase: apt (APP7_0268).
ATP <=> AMP. ATP + H2O <=> AMP + Diphosphate (R00087, EC 3.6.1.9). Catalysed by nucleoside triphosphate diphosphatase: mazG.
ATP <=> 3',5'-Cyclic AMP. ATP <=> 3',5'-Cyclic AMP + Diphosphate (R00089, EC 4.6.1.1). Catalysed by adenylate cyclase, class 1: cyaA.
3',5'-Cyclic AMP <=> AMP. 3',5'-Cyclic AMP + H2O <=> AMP (R00191, EC 3.1.4.53). Catalysed by 3',5'-cyclic-AMP phosphodiesterase: icc (APP7_2030).
dATP <=> dADP. dATP + Pyruvate <=> dADP + Phosphoenolpyruvate (R01138, EC 2.7.1.40). Catalysed by pyruvate kinase: pykA.
dADP <=> dAMP. ATP + dAMP <=> ADP + dADP (R01547, EC 2.7.4.3). Catalysed by adenylate kinase: adk.
dAMP <=> Deoxyadenosine. dAMP + H2O <=> Deoxyadenosine + Orthophosphate (R02088, EC 3.1.3.5). Catalysed by 5'/3'-nucleotidase: surE; 5'-nucleotidase / UDP-sugar diphosphatase: ushA.
Deoxyadenosine <=> Adenine. Deoxyadenosine + Orthophosphate <=> Adenine + 2-Deoxy-D-ribose 1-phosphate (R02557, EC 2.4.2.1). Catalysed by purine-nucleoside phosphorylase: deoD.
